727.532 (emmamglass/ProbioticsAndWomensHealth): Chlorocyclohexane and chlorobenzene degradation
Organism: Haemophilus influenzae
4 reactions and 1 gene.
The model file names no subsystems; reactions are grouped by the subsystem or pathway that their identifiers have in BiGG, VMH, KEGG or MetaCyc, so a group may be only a fragment of its pathway.
Identifiers like dia:Dtpsy_1592 are KEGG genes, often of other species, which seem to stand in for this genome's matching genes.

1. 1,3,4,6-Tetrachloro-1,4-cyclohexadiene chlorohydrolase, EC 3.8.1.5
   1,3,4,6-Tetrachloro-1,4-cyclohexadiene + H2O <-> H+ + Cl- + 2,4,5-Trichloro-2,5-cyclohexadiene-1-ol  (cytosol)
   Genes: dia:Dtpsy_1592

2. LINB2-RXN, EC 3.8.1.5
   2,4,5-Trichloro-2,5-cyclohexadiene-1-ol + H2O <-> 2,5-Dichloro-2,5-cyclohexadiene-1,4-diol + H+ + Cl-  (cytosol)
   Genes: dia:Dtpsy_1592

3. beta-hexachlorocyclohexane halidohydrolase, EC 3.8.1.5
   beta-BHC + H2O <-> beta-2,3,4,5,6-Pentachlorocyclohexanol + H+ + Cl-  (cytosol)
   Genes: dia:Dtpsy_1592

4. beta-2,3,4,5,6-Pentachlorocyclohexanol halidohydrolase, EC 3.8.1.5
   H2O + beta-2,3,4,5,6-Pentachlorocyclohexanol <-> beta-2,3,5,6-Tetrachloro-1,4-cyclohexanediol + H+ + Cl-  (cytosol)
   Genes: dia:Dtpsy_1592